1689.18 (emmamglass/PATHGENN): Aminobenzoate degradation
Organism: Bifidobacterium dentium
3 reactions and 6 genes.
The model file names no subsystems; reactions are grouped by the subsystem or pathway that their identifiers have in BiGG, VMH, KEGG or MetaCyc, so a group may be only a fragment of its pathway.
Identifiers like bde:BDP_2243 are KEGG genes, often of other species, which seem to stand in for this genome's matching genes.

- Benzamide + H2O -> Benzoate + NH3 in the cytosol. Acylamide aminohydrolase (EC 3.5.1.4), encoded by bde:BDP_2243 or vei:Veis_0353 or lagg:B0E33_10030.
- Vanillin + H2O + NAD <-> Vanillate + NADH + 2 H+ in the cytosol. vanillin:NAD oxidoreductase (EC 1.2.1.67), encoded by phr:C6569_00880 or pstg:E8M01_18255.
- (S)-Mandelate + FMN <-> Benzoylformate + FMNH2 in the cytosol. (S)-2-Hydroxy-2-Phenylacetate:Acceptor 2-Oxidoreductase (EC 1.1.99.31), encoded by bhm:D558_0941.